AGORA2 Clostridium bolteae 90B8: Fatty acid oxidation
Organism: Clostridium bolteae 90B8
11 reactions and 16 genes.

- Acetyl-CoA + Butanoyl-CoA ⇌ 3-Oxohexanoyl-CoA + Coenzyme A in the cytosol. acetyl-CoA C-acyltransferase (butanoyl-CoA) (r) (EC 2.3.1.16), encoded by (HMPREF1097_RS08165 or HMPREF1097_RS17230) or (HMPREF1097_RS08165 or WP_002571106.1 or WP_002572239.1 or HMPREF1097_RS17230).
- Acetyl-CoA + Hexanoyl-CoA (n-C6:0CoA) ⇌ 3-Oxooctanoyl-CoA + Coenzyme A in the cytosol. acetyl-CoA C-acyltransferase (hexanoyl-CoA) (r) (EC 2.3.1.16), encoded by HMPREF1097_RS17230 or HMPREF1097_RS08165.
- Acetyl-CoA + Octanoyl-CoA (n-C8:0CoA) ⇌ 3-Oxodecanoyl-CoA + Coenzyme A in the cytosol. acetyl-CoA C-acyltransferase (octanoyl-CoA) (r) (EC 2.3.1.16), encoded by HMPREF1097_RS08165 or HMPREF1097_RS17230.
- Acetyl-CoA + Decanoyl-CoA (n-C10:0CoA) ⇌ 3-Oxododecanoyl-CoA + Coenzyme A in the cytosol. acetyl-CoA C-acyltransferase (decanoyl-CoA) (r) (EC 2.3.1.16), encoded by HMPREF1097_RS17230 or HMPREF1097_RS08165.
- Acetyl-CoA + Dodecanoyl-CoA (n-C12:0CoA) ⇌ 3-Oxotetradecanoyl-CoA + Coenzyme A in the cytosol. acetyl-CoA C-acyltransferase (dodecanoyl-CoA) (r) (EC 2.3.1.16), encoded by HMPREF1097_RS17230 or HMPREF1097_RS08165.
- Acetyl-CoA + Tetradecanoyl-CoA (n-C14:0CoA) ⇌ 3-oxopalmitoyl-CoA(4-) + Coenzyme A in the cytosol. acetyl-CoA C-acyltransferase (tetradecanoyl-CoA) (r) (EC 2.3.1.16), encoded by HMPREF1097_RS08165 or HMPREF1097_RS17230.
- Water + O-Acylcarnitine ⇌ R total + L-Carnitine + proton in the cytosol. O-Acylcarnitine acylhydrolase, encoded by HMPREF1097_RS01065 or HMPREF1097_RS22745 or WP_002569000.1 or HMPREF1097_RS02300.
- acyl carrier protein + Acetyl-CoA ⇌ Acetyl-ACP + Coenzyme A in the cytosol. Acetyl Coenzyme A Acp Transacylase (EC 2.3.1.38), encoded by HMPREF1097_RS05820 and HMPREF1097_RS05845.
- acyl carrier protein + Malonyl-CoA ⇌ Coenzyme A + Malonyl-[acyl-carrier protein] in the cytosol. Malonyl Coenzyme A-Acp Transacylase (EC 2.3.1.85), encoded by HMPREF1097_RS05830 or WP_002565798.1.
- O2 + Palmitoyl-CoA (n-C16:0CoA) + All-trans-Retinol → Retinyl Palmitate + Coenzyme A + Water in the cytosol. Palmitoyl-CoA:retinol O-acyltransferase, encoded by WP_002564327.1 or HMPREF1097_RS24345.
- Water + leukotriene C4(2-) ⇌ L-glutamate + Leukotriene D4 in the cytosol. (5-Glutamyl)-Peptide:Amino-Acid 5-Glutamyltransferase Arachidonic Acid Metabolism (EC 3.4.19.14), encoded by WP_002572587.1 or WP_002565760.1.